akk_GCF_018847015.1 (Zhangjyfree/fast-mic-manuscript): pyruvate fermentation to (R)-acetoin II
Organism: an organism or community that the file does not name
7 reactions and 2 genes.

1. pyruvate:pyruvate acetaldehydetransferase (decarboxylating), EC 2.2.1.6
   H+ + 2 Pyruvate -> CO2 + ALCTT  (cytosol)
   Genes: NZ_CP072018_1_91

2. 2-Acetolactate pyruvate-lyase (carboxylating), EC 2.2.1.6
   ALCTT + TPP <-> Pyruvate + 2-Hydroxyethyl-ThPP  (cytosol)
   Genes: NZ_CP072018_1_91

3. pyruvate:thiamin diphosphate acetaldehydetransferase (decarboxylating), EC 2.2.1.6
   H+ + Pyruvate + TPP -> CO2 + 2-Hydroxyethyl-ThPP  (cytosol)
   Genes: NZ_CP072018_1_894 and NZ_CP072018_1_91

4. (S)-2-Aceto-2-hydroxybutanoate pyruvate-lyase (carboxylating), EC 2.2.1.6
   2-Hydroxyethyl-ThPP + 2-Oxobutyrate <-> TPP + 2-Aceto-2-hydroxybutanoate  (cytosol)
   Genes: NZ_CP072018_1_91

5. (S)-2-Acetolactate pyruvate-lyase (carboxylating), EC 2.2.1.6
   TPP + (2S)-2-hydroxy-2-methyl-3-oxobutanoate <-> Pyruvate + 2-Hydroxyethyl-ThPP  (cytosol)
   Genes: NZ_CP072018_1_91

6. pyruvate:2-oxobutanoate acetaldehydetransferase (decarboxylating), EC 2.2.1.6
   H+ + Pyruvate + 2-Oxobutyrate -> CO2 + 2-Aceto-2-hydroxybutanoate  (cytosol)
   Genes: NZ_CP072018_1_91

7. pyruvate:pyruvate acetaldehydetransferase (decarboxylating), EC 2.2.1.6
   H+ + 2 Pyruvate -> CO2 + (2S)-2-hydroxy-2-methyl-3-oxobutanoate  (cytosol)
   Genes: NZ_CP072018_1_91